# ABC transporters - Polaribacter sp. ALD11
KEGG pathway poa02010
Organism: Polaribacter sp. ALD11 (Prokaryotes > Bacteria > Bacteroidota > Polaribacter)
The steps and any description are KEGG's general ones. This genome's genes are matched to them by orthology.
Only part of this genome's gene assignments is listed here.
Class: Environmental Information Processing > Membrane transport

The ATP-binding cassette (ABC) transporters form one of the largest known protein families, and are widespread in bacteria, archaea, and eukaryotes. They couple ATP hydrolysis to active transport of a wide variety of substrates such as ions, sugars, lipids, sterols, peptides, proteins, and drugs. The structure of a prokaryotic ABC transporter usually consists of three components; typically two integral membrane proteins each having six transmembrane segments, two peripheral proteins that bind and hydrolyze ATP, and a periplasmic (or lipoprotein) substrate-binding protein. Many of the genes for the three components form operons as in fact observed in many bacterial and archaeal genomes. On the other hand, in a typical eukaryotic ABC transporter, the membrane spanning protein and the ATP-binding protein are fused, forming a multi-domain protein with the membrane-spanning domain (MSD) and the nucleotide-binding domain (NBD).

[Interactions and regulation (reference wiring, genes placed by orthology)]
- Key: -> activation, -| inhibition, => induced expression, =| repressed expression, --- binding, -+- dissociation, ..> indirect effect, -/- lost interaction, ... state change.
- Lipopolysaccharide is linked to CW731_03540 [wzt] (relation type not given)
- Molybdate is linked to CW731_03765 [modF] (relation type not given)
- Lipopolysaccharide is linked to lptB (relation type not given)
- Phospholipid is linked to CW731_14970 [mlaF] (relation type not given)

[Genes]
- CW731_14970: ABC transporter ATP-binding protein [K02065]
- CW731_03765: ABC transporter [K05776]
- lptB (CW731_03410): LPS export ABC transporter ATP-binding protein [K06861; EC 7.5.2.5]
- CW731_03540: ABC transporter ATP-binding protein [K09691; EC 7.5.2.14]
- CW731_14545: phosphonate ABC transporter ATP-binding protein [K09812]
- CW731_06050: antibiotic ABC transporter ATP-binding protein [K11085; EC 7.5.2.6]
- CW731_01095: ABC transporter [K18889]
